AGORA 1.03 Roseburia inulinivorans DSM 16841: Purine synthesis
Organism: Roseburia inulinivorans DSM 16841
11 reactions and 11 genes.

1. adenylsuccinate lyase (ADSL1r), EC 4.3.2.2
   N6-(1,2-Dicarboxyethyl)-AMP <=> AMP + Fumarate  (cytosol)
   Genes: 622312.4.peg.2769

2. adenylosuccinate lyase (ADSL2r), EC 4.3.2.2
   (S)-2-[5-Amino-1-(5-phospho-D-ribosyl)imidazole-4-carboxamido]succinate <=> 5-Amino-1-(5-Phospho-D-ribosyl)imidazole-4-carboxamide + Fumarate  (cytosol)
   Genes: 622312.4.peg.2769

3. Phosphoribosylaminoimidazolecarboxamide Formyltransferase (AICART), EC 2.1.2.3
   10-Formyltetrahydrofolate + 5-Amino-1-(5-Phospho-D-ribosyl)imidazole-4-carboxamide <=> 5-Formamido-1-(5-phospho-D-ribosyl)imidazole-4-carboxamide + 5,6,7,8-Tetrahydrofolate  (cytosol)
   Genes: 622312.4.peg.35 and 622312.4.peg.36

4. IMP Cyclohydrolase (IMPC), EC 2.1.2.3, 3.5.4.10
   H2O + IMP <=> 5-Formamido-1-(5-phospho-D-ribosyl)imidazole-4-carboxamide  (cytosol)
   Genes: 622312.4.peg.35 and 622312.4.peg.36

5. Glutamine Phosphoribosyldiphosphate Amidotransferase (GLUPRT), EC 2.4.2.14
   L-glutamine + H2O + 5-Phospho-alpha-D-ribose 1-diphosphate => L-glutamate(1-) + Diphosphate + 5-Phospho-beta-D-ribosylamine  (cytosol)
   Genes: 622312.4.peg.2768

6. phosphoribosylglycinamide synthetase (PRAGS)
   ATP + Glycine + 5-Phospho-beta-D-ribosylamine => ADP + N1-(5-Phospho-D-ribosyl)glycinamide + H+ + phosphate  (cytosol)
   Genes: 622312.4.peg.2030 or 622312.4.peg.2944

7. phosphoribosylglycinamide formyltransferase, irreversible (GARFTi)
   10-Formyltetrahydrofolate + N1-(5-Phospho-D-ribosyl)glycinamide => N2-Formyl-N1-(5-phospho-D-ribosyl)glycinamide + H+ + 5,6,7,8-Tetrahydrofolate  (cytosol)
   Genes: 622312.4.peg.2029

8. Phosphoribosylformylglycinamidine Synthase (PRFGS), EC 6.3.5.3
   ATP + N2-Formyl-N1-(5-phospho-D-ribosyl)glycinamide + L-glutamine + H2O => ADP + 2-(Formamido)-N1-(5-phospho-D-ribosyl)acetamidine + L-glutamate(1-) + H+ + phosphate  (cytosol)
   Genes: 622312.4.peg.1270

9. phosphoribosylaminoimidazole synthase (PRAIS), EC 6.3.3.1
   ATP + 2-(Formamido)-N1-(5-phospho-D-ribosyl)acetamidine => ADP + 5-amino-1-(5-phospho-D-ribosyl)imidazole + 2 H+ + phosphate  (cytosol)
   Genes: 622312.4.peg.2028

10. Phosphoribosylaminoimidazole carboxylase (AIRC4)
   5-amino-1-(5-phospho-D-ribosyl)imidazole + ATP + Bicarbonate => 5-amino-1-(5-phospho-D-ribosyl)imidazole-4-carboxylate + ADP + H+ + phosphate  (cytosol)
   Genes: 622312.4.peg.2027

11. phosphoribosylaminoimidazolesuccinocarboxamide synthase (PRASCSi), EC 6.3.2.6
   5-amino-1-(5-phospho-D-ribosyl)imidazole-4-carboxylate + L-aspartate(1-) + ATP => (S)-2-[5-Amino-1-(5-phospho-D-ribosyl)imidazole-4-carboxamido]succinate + ADP + H+ + phosphate  (cytosol)
   Genes: 622312.4.peg.2767

Genes: 622312.4.peg.2769, 622312.4.peg.35, 622312.4.peg.36, 622312.4.peg.2027, 622312.4.peg.2029, 622312.4.peg.2768, 622312.4.peg.2030, 622312.4.peg.2944, 622312.4.peg.2028, 622312.4.peg.2767, 622312.4.peg.1270